One subsystem of SRR9220076.asm1 (Gibbons-Lab/2021_microbiome_course_data), a genome-scale metabolic model of an organism or community that the file does not name: 161 reactions and 28 genes.
The model file names no subsystems; reactions are grouped by the subsystem or pathway that their identifiers have in BiGG, VMH, KEGG or MetaCyc, so a group may be only a fragment of its pathway.

- 2-Acyl-sn-glycero-3-phosphoethanolamine (n-C14:0) + ATP + Tetradecanoate (n-C14:0) → AMP + Phosphatidylethanolamine (ditetradecanoyl, n-C14:0) + Diphosphate in the cytosol. 2-acyl-glycerophospho-ethanolamine acyltransferase (n-C14:0), encoded by k141_247_58.
- 2-Acyl-sn-glycero-3-phosphoethanolamine (n-C16:0) + ATP + Hexadecanoate (n-C16:0) → AMP + Phosphatidylethanolamine (dihexadecanoyl, n-C16:0) + Diphosphate in the cytosol. 2-acyl-glycerophospho-ethanolamine acyltransferase (n-C16:0) (EC 2.3.1.40), encoded by k141_247_58.
- 2-Acyl-sn-glycero-3-phosphoethanolamine (n-C18:0) + ATP + Octadecanoate (n-C18:0) → AMP + Phosphatidylethanolamine (dioctadecanoyl, n-C18:0) + Diphosphate in the cytosol. 2-acyl-glycerophospho-ethanolamine acyltransferase (n-C18:0) (EC 2.3.1.40), encoded by k141_247_58.
- 2-Acyl-sn-glycero-3-phosphoethanolamine (n-C18:1) + ATP + Octadecenoate (n-C18:1) → AMP + Phosphatidylethanolamine (dioctadec-11-enoyl, n-C18:1) + Diphosphate in the cytosol. 2-acyl-glycerophospho-ethanolamine acyltransferase (n-C18:1), encoded by k141_247_58.
- 2-Acyl-sn-glycero-3-phosphoglycerol (n-C14:0) + ATP + Tetradecanoate (n-C14:0) → AMP + Phosphatidylglycerol (ditetradecanoyl, n-C14:0) + Diphosphate in the cytosol. 2-acyl-glycerophospho-glycerol acyltransferase (n-C14:0), encoded by k141_247_58.
- 2-Acyl-sn-glycero-3-phosphoglycerol (n-C16:0) + ATP + Hexadecanoate (n-C16:0) → AMP + Phosphatidylglycerol (dihexadecanoyl, n-C16:0) + Diphosphate in the cytosol. 2-acyl-glycerophospho-glycerol acyltransferase (n-C16:0), encoded by k141_247_58.
- 2 Phosphatidylglycerol (dihexadecanoyl, n-C16:0) ⇌ Cardiolipin (tetrahexadecanoyl, n-C16:0) + Glycerol in the cytosol. Cardiolipin synthase (n-C16:0), encoded by k141_120_17 or k141_253_35.
- 2-Acyl-sn-glycero-3-phosphoglycerol (n-C18:0) + ATP + Octadecanoate (n-C18:0) → AMP + Phosphatidylglycerol (dioctadecanoyl, n-C18:0) + Diphosphate in the cytosol. 2-acyl-glycerophospho-glycerol acyltransferase (n-C18:0), encoded by k141_247_58.
- 2-Acyl-sn-glycero-3-phosphoglycerol (n-C18:1) + ATP + Octadecenoate (n-C18:1) → AMP + Phosphatidylglycerol (dioctadec-11-enoyl, n-C18:1) + Diphosphate in the cytosol. 2-acyl-glycerophospho-glycerol acyltransferase (n-C18:1), encoded by k141_247_58.
- Dodecanoyl-ACP (n-C12:0ACP) + H+ + Phosphate → Acyl carrier protein + Dodecanoly-phosphate (n-C12:0) in the cytosol. Acyl-(acyl carrier protein):phosphate acyltransferase (C12:0), encoded by k141_268_104 or (k141_268_100 and k141_268_104).
- Dodecanoly-phosphate (n-C12:0) + Glycerol 3-phosphate → 1-dodecanoyl-sn-glycerol 3-phosphate + H+ + Phosphate in the cytosol. Acyl-phosphate:glycerol-3-phosphate acyltransferase (C12:0), encoded by k141_28_9.
- 1-dodecanoyl-sn-glycerol 3-phosphate + Dodecanoyl-ACP (n-C12:0ACP) → Acyl carrier protein + 1,2-didodecanoyl-sn-glycerol 3-phosphate in the cytosol. 1-tetradecanoyl-sn-glycerol 3-phosphate O-acyltransferase (n-C12:0) (EC 2.3.1.51), encoded by k141_28_50.
- CTP + H+ + 1,2-didodecanoyl-sn-glycerol 3-phosphate → CDP-1,2-didodecanoylglycerol + Diphosphate in the cytosol. CDP-diacylglycerol synthetase (n-C12:0) (EC 2.7.7.41), encoded by k141_219_27 or k141_25_7.
- CDP-1,2-didodecanoylglycerol + H2O → CMP + 2 H+ + 1,2-didodecanoyl-sn-glycerol 3-phosphate in the cytosol. CDP-Diacylglycerol pyrophostatase (n-C12:0) (EC 3.6.1.26), encoded by k141_135_50.
- H2O + 1,2-didodecanoyl-sn-glycerol 3-phosphate → 1,2-Diacyl-sn-glycerol (didodecanoyl, n-C12:0) + Phosphate in the cytosol. Phosphatidate phosphatase (n-C12:0), encoded by k141_98_20.
- 1,2-Diacyl-sn-glycerol (didodecanoyl, n-C12:0) + ATP → ADP + H+ + 1,2-didodecanoyl-sn-glycerol 3-phosphate in the cytosol. Diacylglycerol kinase (n-C12:0), encoded by k141_138_35.
- CDP-1,2-didodecanoylglycerol + Glycerol 3-phosphate → CMP + H+ + Phosphatidylglycerophosphate (didodecanoyl, n-C12:0) in the cytosol. Phosphatidylglycerol synthase (n-C12:0) (EC 2.7.8.5), encoded by k141_87_28.
- H2O + Phosphatidylglycerophosphate (didodecanoyl, n-C12:0) → Phosphatidylglycerol (didodecanoyl, n-C12:0) + Phosphate in the cytosol. Phosphatidylglycerol phosphate phosphatase (n-C14:0) (EC 3.1.3.27), encoded by k141_30_45 or k141_98_20.
- CDP-1,2-didodecanoylglycerol + L-Serine → CMP + H+ + Phosphatidylserine (didodecanoyl, n-C12:0) in the cytosol. Phosphatidylserine syntase (n-C12:0) (EC 2.7.8.8), encoded by k141_209_89.
- H+ + Phosphatidylserine (didodecanoyl, n-C12:0) → CO2 + Phosphatidylethanolamine (didodecanoyl, n-C12:0) in the cytosol. Phosphatidylserine decarboxylase (n-C12:0) (EC 4.1.1.65), encoded by k141_167_110.
- Dodecanoly-phosphate (n-C12:0) + H2O → Dodecanoate (n-C12:0) + 2 H+ + Phosphate in the cytosol. Acylphosphatase (C12:0), encoded by k141_22_60.
- 2-Acyl-sn-glycero-3-phosphoethanolamine (n-C12:0) + ATP + Dodecanoate (n-C12:0) → AMP + Phosphatidylethanolamine (didodecanoyl, n-C12:0) + Diphosphate in the cytosol. 2-acyl-glycerophospho-ethanolamine acyltransferase (n-C12:0), encoded by k141_247_58.
- 2-Acyl-sn-glycero-3-phosphoglycerol (n-C12:0) + ATP + Dodecanoate (n-C12:0) → AMP + Phosphatidylglycerol (didodecanoyl, n-C12:0) + Diphosphate in the cytosol. 2-acyl-glycerophospho-glycerol acyltransferase (n-C12:0), encoded by k141_247_58.
- H+ + Phosphate + Cis-tetradec-7-enoyl-[acyl-carrier protein] (n-C14:1) → Acyl carrier protein + Tetradecanoyl-phosphate (n-C14:1) in the cytosol. Acyl-(acyl carrier protein):phosphate acyltransferase (C14:1), encoded by k141_268_104 or (k141_268_100 and k141_268_104).
- Glycerol 3-phosphate + Tetradecanoyl-phosphate (n-C14:1) → 1-tetradec-7-enoyl-sn-glycerol 3-phosphate + H+ + Phosphate in the cytosol. Acyl-phosphate:glycerol-3-phosphate acyltransferase (C14:1), encoded by k141_28_9.
- 1-tetradec-7-enoyl-sn-glycerol 3-phosphate + Cis-tetradec-7-enoyl-[acyl-carrier protein] (n-C14:1) → Acyl carrier protein + 1,2-ditetradec-7-enoyl-sn-glycerol 3-phosphate in the cytosol. 1-tetradec-7-enoyl-sn-glycerol 3-phosphate O-acyltransferase (n-C14:1) (EC 2.3.1.51), encoded by k141_28_50.
- CTP + H+ + 1,2-ditetradec-7-enoyl-sn-glycerol 3-phosphate → CDP-1,2-ditetradec-7-enoylglycerol + Diphosphate in the cytosol. CDP-diacylglycerol synthetase (n-C14:1) (EC 2.7.7.41), encoded by k141_219_27 or k141_25_7.
- CDP-1,2-ditetradec-7-enoylglycerol + H2O → CMP + 2 H+ + 1,2-ditetradec-7-enoyl-sn-glycerol 3-phosphate in the cytosol. CDP-Diacylglycerol pyrophostatase (n-C14:1) (EC 3.6.1.26), encoded by k141_135_50.
- H2O + 1,2-ditetradec-7-enoyl-sn-glycerol 3-phosphate → 1,2-Diacyl-sn-glycerol (ditetradec-7-enoyl, n-C14:1) + Phosphate in the cytosol. Phosphatidate phosphatase (n-C14:1), encoded by k141_98_20.
- 1,2-Diacyl-sn-glycerol (ditetradec-7-enoyl, n-C14:1) + ATP → ADP + H+ + 1,2-ditetradec-7-enoyl-sn-glycerol 3-phosphate in the cytosol. Diacylglycerol kinase (n-C14:1), encoded by k141_138_35.
- CDP-1,2-ditetradec-7-enoylglycerol + Glycerol 3-phosphate → CMP + H+ + Phosphatidylglycerophosphate (ditetradec-7-enoyl, n-C14:1) in the cytosol. Phosphatidylglycerol synthase (n-C14:1), encoded by k141_87_28.
- H2O + Phosphatidylglycerophosphate (ditetradec-7-enoyl, n-C14:1) → Phosphatidylglycerol (ditetradec-7-enoyl, n-C14:1) + Phosphate in the cytosol. Phosphatidylglycerol phosphate phosphatase (n-C14:1), encoded by k141_30_45 or k141_98_20.
- CDP-1,2-ditetradec-7-enoylglycerol + L-Serine → CMP + H+ + Phosphatidylserine (ditetradec-7-enoyl, n-C14:1) in the cytosol. Phosphatidylserine syntase (n-C14:1), encoded by k141_209_89.
- H+ + Phosphatidylserine (ditetradec-7-enoyl, n-C14:1) → CO2 + Phosphatidylethanolamine (ditetradec-7-enoyl, n-C14:1) in the cytosol. Phosphatidylserine decarboxylase (n-C14:1), encoded by k141_167_110.
- H2O + Tetradecanoyl-phosphate (n-C14:1) → 2 H+ + Phosphate + Tetradecenoate (n-C14:1) in the cytosol. Acylphosphatase (C14:1), encoded by k141_22_60.
- 2-Acyl-sn-glycero-3-phosphoethanolamine (n-C14:1) + ATP + Tetradecenoate (n-C14:1) → AMP + Phosphatidylethanolamine (ditetradec-7-enoyl, n-C14:1) + Diphosphate in the cytosol. 2-acyl-glycerophospho-ethanolamine acyltransferase (n-C14:1), encoded by k141_247_58.
- 2-Acyl-sn-glycero-3-phosphoglycerol (n-C14:1) + ATP + Tetradecenoate (n-C14:1) → AMP + Phosphatidylglycerol (ditetradec-7-enoyl, n-C14:1) + Diphosphate in the cytosol. 2-acyl-glycerophospho-glycerol acyltransferase (n-C14:1), encoded by k141_247_58.
- H+ + Cis-hexadec-9-enoyl-[acyl-carrier protein] (n-C16:1) + Phosphate → Acyl carrier protein + Hexadecanoyl-phosphate (n-C16:1) in the cytosol. Acyl-(acyl carrier protein):phosphate acyltransferase (C16:1), encoded by k141_268_104 or (k141_268_100 and k141_268_104).
- Glycerol 3-phosphate + Hexadecanoyl-phosphate (n-C16:1) → 1-hexadec-9-enoyl-sn-glycerol 3-phosphate + H+ + Phosphate in the cytosol. Acyl-phosphate:glycerol-3-phosphate acyltransferase (C16:1), encoded by k141_28_9.
- 1-hexadec-9-enoyl-sn-glycerol 3-phosphate + Cis-hexadec-9-enoyl-[acyl-carrier protein] (n-C16:1) → Acyl carrier protein + 1,2-dihexadec-9-enoyl-sn-glycerol 3-phosphate in the cytosol. 1-hexadec-7-enoyl-sn-glycerol 3-phosphate O-acyltransferase (n-C16:1) (EC 2.3.1.51), encoded by k141_28_50.
- CTP + H+ + 1,2-dihexadec-9-enoyl-sn-glycerol 3-phosphate → CDP-1,2-dihexadec-9-enoylglycerol + Diphosphate in the cytosol. CDP-diacylglycerol synthetase (n-C16:1) (EC 2.7.7.41), encoded by k141_219_27 or k141_25_7.
- CDP-1,2-dihexadec-9-enoylglycerol + H2O → CMP + 2 H+ + 1,2-dihexadec-9-enoyl-sn-glycerol 3-phosphate in the cytosol. CDP-Diacylglycerol pyrophostatase (n-C16:1) (EC 3.6.1.26), encoded by k141_135_50.
- H2O + 1,2-dihexadec-9-enoyl-sn-glycerol 3-phosphate → 1,2-Diacyl-sn-glycerol (dihexadec-9-enoyl, n-C16:1) + Phosphate in the cytosol. Phosphatidate phosphatase (n-C16:1), encoded by k141_98_20.
- 1,2-Diacyl-sn-glycerol (dihexadec-9-enoyl, n-C16:1) + ATP → ADP + H+ + 1,2-dihexadec-9-enoyl-sn-glycerol 3-phosphate in the cytosol. Diacylglycerol kinase (n-C16:1), encoded by k141_138_35.
- CDP-1,2-dihexadec-9-enoylglycerol + Glycerol 3-phosphate → CMP + H+ + Phosphatidylglycerophosphate (dihexadec-9-enoyl, n-C16:1) in the cytosol. Phosphatidylglycerol synthase (n-C16:1) (EC 2.7.8.5), encoded by k141_87_28.
- H2O + Phosphatidylglycerophosphate (dihexadec-9-enoyl, n-C16:1) → Phosphatidylglycerol (dihexadec-9-enoyl, n-C16:1) + Phosphate in the cytosol. Phosphatidylglycerol phosphate phosphatase (n-C16:1) (EC 3.1.3.27), encoded by k141_30_45 or k141_98_20.
- CDP-1,2-dihexadec-9-enoylglycerol + L-Serine → CMP + H+ + Phosphatidylserine (dihexadec-9-enoyl, n-C16:1) in the cytosol. Phosphatidylserine syntase (n-C16:1) (EC 2.7.8.8), encoded by k141_209_89.
- H+ + Phosphatidylserine (dihexadec-9-enoyl, n-C16:1) → CO2 + Phosphatidylethanolamine (dihexadec-9enoyl, n-C16:1) in the cytosol. Phosphatidylserine decarboxylase (n-C16:1) (EC 4.1.1.65), encoded by k141_167_110.
- H2O + Hexadecanoyl-phosphate (n-C16:1) → 2 H+ + Hexadecenoate (n-C16:1) + Phosphate in the cytosol. Acylphosphatase (C16:1), encoded by k141_22_60.
- 2-Acyl-sn-glycero-3-phosphoethanolamine (n-C16:1) + ATP + Hexadecenoate (n-C16:1) → AMP + Phosphatidylethanolamine (dihexadec-9enoyl, n-C16:1) + Diphosphate in the cytosol. 2-acyl-glycerophospho-ethanolamine acyltransferase (n-C16:1), encoded by k141_247_58.
- 2-Acyl-sn-glycero-3-phosphoglycerol (n-C16:1) + ATP + Hexadecenoate (n-C16:1) → AMP + Phosphatidylglycerol (dihexadec-9-enoyl, n-C16:1) + Diphosphate in the cytosol. 2-acyl-glycerophospho-glycerol acyltransferase (n-C16:1), encoded by k141_247_58.
- Acetol cytosol + H+ + Nicotinamide adenine dinucleotide - reduced → (R)-Propane-1,2-diol + Nicotinamide adenine dinucleotide in the cytosol. Aldose reductase (acetol), encoded by k141_135_23.
- Sn-Glycero-3-phosphocholine + H2O → Choline + Glycerol 3-phosphate + H+ in the cytosol. Glycerophosphodiester phosphodiesterase (Glycerophosphocholine) (EC 3.1.4.2, 3.1.4.46), encoded by k141_106_36 or k141_21_20.
- Dodecanoyl-ACP (n-C12:0ACP) + Glycerol 3-phosphate → 1-dodecanoyl-sn-glycerol 3-phosphate + Acyl carrier protein in the cytosol. Glycerol-3-phosphate acyltransferase (C12:0) (EC 2.3.1.15), encoded by k141_138_34 or k141_268_104 or (k141_138_34 and k141_268_100).
- Glycerol 3-phosphate + Cis-tetradec-7-enoyl-[acyl-carrier protein] (n-C14:1) → 1-tetradec-7-enoyl-sn-glycerol 3-phosphate + Acyl carrier protein in the cytosol. Glycerol-3-phosphate acyltransferase (C14:1) (EC 2.3.1.15), encoded by k141_138_34 or (k141_138_34 and k141_268_100).
- Glycerol 3-phosphate + Cis-hexadec-9-enoyl-[acyl-carrier protein] (n-C16:1) → 1-hexadec-9-enoyl-sn-glycerol 3-phosphate + Acyl carrier protein in the cytosol. Glycerol-3-phosphate acyltransferase (C16:1) (EC 2.3.1.15), encoded by k141_138_34 or k141_268_104 or (k141_138_34 and k141_268_100).
- Dihydroxyacetone phosphate + H+ + Nicotinamide adenine dinucleotide - reduced ⇌ Glycerol 3-phosphate + Nicotinamide adenine dinucleotide in the cytosol. Glycerol 3 phosphate dehydrogenase  NAD (EC 1.1.1.8, 1.1.1.94), encoded by k141_206_15.
- Glycerol 3-phosphate + Menaquinone 7 → Dihydroxyacetone phosphate + Menaquinol 7 in the cytosol. Glycerol 3 phosphate dehydrogenase  menaquinone 7, encoded by k141_26_3.
- CDP-1,2-ditetradecanoylglycerol + Glycerol 3-phosphate → CMP + H+ + Phosphatidylglycerophosphate (ditetradecanoyl, n-C14:0) in the cytosol. Phosphatidylglycerol synthase (n-C14:0), encoded by k141_87_28.
- H2O + Phosphatidylglycerophosphate (ditetradecanoyl, n-C14:0) → Phosphatidylglycerol (ditetradecanoyl, n-C14:0) + Phosphate in the cytosol. Phosphatidylglycerol phosphate phosphatase (n-C14:0), encoded by k141_30_45 or k141_98_20.
- CDP-1,2-dihexadecanoylglycerol + Glycerol 3-phosphate → CMP + H+ + Phosphatidylglycerophosphate (dihexadecanoyl, n-C16:0) in the cytosol. Phosphatidylglycerol synthase (n-C16:0) (EC 2.7.8.5), encoded by k141_87_28.
- H2O + Phosphatidylglycerophosphate (dihexadecanoyl, n-C16:0) → Phosphatidylglycerol (dihexadecanoyl, n-C16:0) + Phosphate in the cytosol. Phosphatidylglycerol phosphate phosphatase (n-C16:0) (EC 3.1.3.27), encoded by k141_30_45 or k141_98_20.
- CDP-1,2-dioctadecanoylglycerol + Glycerol 3-phosphate → CMP + H+ + Phosphatidylglycerophosphate (dioctadecanoyl, n-C18:0) in the cytosol. Phosphatidylglycerol synthase (n-C18:0) (EC 2.7.8.5), encoded by k141_87_28.
- H2O + Phosphatidylglycerophosphate (dioctadecanoyl, n-C18:0) → Phosphatidylglycerol (dioctadecanoyl, n-C18:0) + Phosphate in the cytosol. Phosphatidylglycerol phosphate phosphatase (n-C18:0) (EC 3.1.3.27), encoded by k141_30_45 or k141_98_20.
- CDP-1,2-dioctadec-11-enoylglycerol + Glycerol 3-phosphate → CMP + H+ + Phosphatidylglycerophosphate (dioctadec-11-enoyl, n-C18:1) in the cytosol. Phosphatidylglycerol synthase (n-C18:1) (EC 2.7.8.5), encoded by k141_87_28.
- H2O + Phosphatidylglycerophosphate (dioctadec-11-enoyl, n-C18:1) → Phosphatidylglycerol (dioctadec-11-enoyl, n-C18:1) + Phosphate in the cytosol. Phosphatidylglycerol phosphate phosphatase (n-C18:1) (EC 3.1.3.27), encoded by k141_30_45 or k141_98_20.
- Sn-Glycero-3-phosphocholine + H2O → Choline + Glycerol 3-phosphate + H+ in the periplasm. Glycerophosphodiester phosphodiesterase (Glycerophosphocholine) (EC 3.1.4.2, 3.1.4.46), encoded by k141_106_36.
- Glycerophosphoserine + H2O → Glycerol 3-phosphate + H+ + L-Serine in the cytosol. Glycerophosphodiester phosphodiesterase (Glycerophosphoserine) (EC 3.1.4.46), encoded by k141_106_36 or k141_21_20.
- Glycerophosphoserine + H2O → Glycerol 3-phosphate + H+ + L-Serine in the periplasm. Glycerophosphodiester phosphodiesterase (Glycerophosphoserine) (EC 3.1.4.46), encoded by k141_106_36.
- Sn-Glycero-3-phospho-1-inositol + H2O → Glycerol 3-phosphate + H+ + Myo-Inositol in the cytosol. Glycerophosphodiester phosphodiesterase (Glycerophosphoinositol) (EC 3.1.4.44), encoded by k141_106_36 or k141_21_20.
- Sn-Glycero-3-phospho-1-inositol + H2O → Glycerol 3-phosphate + H+ + Myo-Inositol in the periplasm. Glycerophosphodiester phosphodiesterase (Glycerophosphoinositol) (EC 3.1.4.44), encoded by k141_106_36.
- 2-dodecanoyl-sn-glycerol 3-phosphate + H2O → Dodecanoate (n-C12:0) + Glycerol 3-phosphate + 2 H+ in the cytosol. Lysophospholipase L2 (2-acylglycerophosphotidate, n-C12:0) (EC 3.1.1.5), encoded by k141_193_20.
- 2-tetradec-7-enoyl-sn-glycerol 3-phosphate + H2O → Glycerol 3-phosphate + 2 H+ + Tetradecenoate (n-C14:1) in the cytosol. Lysophospholipase L2 (2-acylglycerophosphotidate, n-C14:1) (EC 3.1.1.5), encoded by k141_193_20.
- 2-hexadec-9-enoyl-sn-glycerol 3-phosphate + H2O → Glycerol 3-phosphate + 2 H+ + Hexadecenoate (n-C16:1) in the cytosol. Lysophospholipase L2 (2-acylglycerophosphotidate, n-C16:1), encoded by k141_193_20.
- 2-Acyl-sn-glycero-3-phosphoethanolamine (n-C12:0) + H2O → Dodecanoate (n-C12:0) + Sn-Glycero-3-phosphoethanolamine + H+ in the cytosol. Lysophospholipase L2 (2-acylglycerophosphoethanolamine, n-C12:0), encoded by k141_193_20.
- Sn-Glycero-3-phosphoethanolamine + H2O → Ethanolamine + Glycerol 3-phosphate + H+ in the cytosol. Glycerophosphodiester phosphodiesterase (Glycerophosphoethanolamine) (EC 3.1.4.2, 3.1.4.46), encoded by k141_106_36 or k141_21_20.
- 2-Acyl-sn-glycero-3-phosphoethanolamine (n-C14:1) + H2O → Sn-Glycero-3-phosphoethanolamine + H+ + Tetradecenoate (n-C14:1) in the cytosol. Lysophospholipase L2 (2-acylglycerophosphoethanolamine, n-C14:1), encoded by k141_193_20.
- 2-Acyl-sn-glycero-3-phosphoethanolamine (n-C16:1) + H2O → Sn-Glycero-3-phosphoethanolamine + H+ + Hexadecenoate (n-C16:1) in the cytosol. Lysophospholipase L2 (2-acylglycerophosphoethanolamine, n-C16:1), encoded by k141_193_20.
- 2-Acyl-sn-glycero-3-phosphoglycerol (n-C12:0) + H2O → Dodecanoate (n-C12:0) + Glycerophosphoglycerol + H+ in the cytosol. Lysophospholipase L2 (2-acylglycerophosphoglycerol, n-C12:0), encoded by k141_193_20.
- Glycerophosphoglycerol + H2O → Glycerol 3-phosphate + Glycerol + H+ in the cytosol. Glycerophosphodiester phosphodiesterase (Glycerophosphoglycerol) (EC 3.1.4.46), encoded by k141_106_36 or k141_21_20.
- 2-Acyl-sn-glycero-3-phosphoglycerol (n-C14:1) + H2O → Glycerophosphoglycerol + H+ + Tetradecenoate (n-C14:1) in the cytosol. Lysophospholipase L2 (2-acylglycerophosphoglycerol, n-C14:1), encoded by k141_193_20.
- 2-Acyl-sn-glycero-3-phosphoglycerol (n-C16:1) + H2O → Glycerophosphoglycerol + H+ + Hexadecenoate (n-C16:1) in the cytosol. Lysophospholipase L2 (2-acylglycerophosphoglycerol, n-C16:1), encoded by k141_193_20.
- H2O + Phosphatidylglycerophosphate (didodecanoyl, n-C12:0) → Phosphatidylglycerol (didodecanoyl, n-C12:0) + Phosphate in the periplasm. Phosphatidylglycerol phosphate phosphatase (periplasm, n-C14:0) (EC 3.1.3.27), encoded by k141_30_45 or k141_98_20.
- 2 Phosphatidylglycerol (didodecanoyl, n-C12:0) ⇌ Cardiolipin (tetradodecanoyl, n-C12:0) + Glycerol in the periplasm. Cardiolipin synthase (periplasmic, n-C12:0), encoded by k141_120_17 or k141_253_35 or k141_268_148.
- Cardiolipin (tetradodecanoyl, n-C12:0) + H2O → H+ + 1,2-didodecanoyl-sn-glycerol 3-phosphate + Phosphatidylglycerol (didodecanoyl, n-C12:0) in the periplasm. Cardiolipin hydrolase (periplasm, n-C12:0), no gene assigned.
- H2O + 1,2-didodecanoyl-sn-glycerol 3-phosphate → 2-dodecanoyl-sn-glycerol 3-phosphate + Dodecanoate (n-C12:0) in the periplasm. Phospholipase A1 (phosphatidate, n-C12:0) (periplasm) (EC 3.1.1.32), encoded by k141_193_24.
- H2O + 1,2-didodecanoyl-sn-glycerol 3-phosphate → 1-dodecanoyl-sn-glycerol 3-phosphate + Dodecanoate (n-C12:0) + H+ in the periplasm. Phospholipase A2 (phosphatidate, n-C12:0) (periplasm) (EC 3.1.1.4), encoded by k141_193_24.
- 1-dodecanoyl-sn-glycerol 3-phosphate + H2O → Dodecanoate (n-C12:0) + Glycerol 3-phosphate + H+ in the periplasm. Lysophospholipase L1 (2-acylglycerophosphotidate, n-C12:0) (periplasm) (EC 3.1.1.5), encoded by k141_30_120.
- H2O + Phosphatidylglycerol (didodecanoyl, n-C12:0) → 2-Acyl-sn-glycero-3-phosphoglycerol (n-C12:0) + Dodecanoate (n-C12:0) + H+ in the periplasm. Phospholipase A1 (phosphatidylglycerol, n-C12:0) (periplasm), encoded by k141_193_24.
- H2O + Phosphatidylglycerol (didodecanoyl, n-C12:0) → 1-Acyl-sn-glycero-3-phosphoglycerol (n-C12:0) + Dodecanoate (n-C12:0) + H+ in the periplasm. Phospholipase A2 (phosphatidylglycerol, n-C12:0) (periplasm), encoded by k141_193_24.
- 1-Acyl-sn-glycero-3-phosphoglycerol (n-C12:0) + H2O → Dodecanoate (n-C12:0) + Glycerophosphoglycerol + H+ in the periplasm. Lysophospholipase L1 (2-acylglycerophosphoglycerol, n-C12:0) (periplasm), encoded by k141_30_120.
- Glycerophosphoglycerol + H2O → Glycerol 3-phosphate + Glycerol + H+ in the periplasm. Glycerophosphodiester phosphodiesterase (Glycerophosphoglycerol) (EC 3.1.4.46), encoded by k141_106_36.
- 2 Phosphatidylglycerol (ditetradecanoyl, n-C14:0) ⇌ Cardiolipin (tetratetradecanoyl, n-C14:0) + Glycerol in the periplasm. Cardiolipin synthase (periplasmic, n-C14:0), encoded by k141_120_17 or k141_253_35 or k141_268_148.
- Cardiolipin (tetratetradecanoyl, n-C14:0) + H2O → H+ + 1,2-ditetradecanoyl-sn-glycerol 3-phosphate + Phosphatidylglycerol (ditetradecanoyl, n-C14:0) in the periplasm. Cardiolipin hydrolase (periplasm, n-C14:0), no gene assigned.
- H2O + 1,2-ditetradecanoyl-sn-glycerol 3-phosphate → 1,2-Diacyl-sn-glycerol (ditetradecanoyl, n-C14:0) + Phosphate in the periplasm. Phosphatidate phosphatase (periplasmic, n-C14:0), encoded by k141_98_20.
- H2O + Phosphatidylglycerol (ditetradecanoyl, n-C14:0) → 2-Acyl-sn-glycero-3-phosphoglycerol (n-C14:0) + H+ + Tetradecanoate (n-C14:0) in the periplasm. Phospholipase A1 (phosphatidylglycerol, n-C14:0) (periplasm), encoded by k141_193_24.
- 2 Phosphatidylglycerol (ditetradec-7-enoyl, n-C14:1) ⇌ Cardiolipin (tetratetradec-7-enoyl, n-C14:1) + Glycerol in the periplasm. Cardiolipin synthase (periplasmic, n-C14:1), encoded by k141_120_17 or k141_253_35 or k141_268_148.
- Cardiolipin (tetratetradec-7-enoyl, n-C14:1) + H2O → H+ + 1,2-ditetradec-7-enoyl-sn-glycerol 3-phosphate + Phosphatidylglycerol (ditetradec-7-enoyl, n-C14:1) in the periplasm. Cardiolipin hydrolase (periplasm, n-C14:1), no gene assigned.
- H2O + 1,2-ditetradec-7-enoyl-sn-glycerol 3-phosphate → 2-tetradec-7-enoyl-sn-glycerol 3-phosphate + Tetradecenoate (n-C14:1) in the periplasm. Phospholipase A1 (phosphatidate, n-C14:1) (periplasm) (EC 3.1.1.32), encoded by k141_193_24.
- H2O + 1,2-ditetradec-7-enoyl-sn-glycerol 3-phosphate → 1-tetradec-7-enoyl-sn-glycerol 3-phosphate + H+ + Tetradecenoate (n-C14:1) in the periplasm. Phospholipase A2 (phosphatidate, n-C14:1) (periplasm) (EC 3.1.1.4), encoded by k141_193_24.
- 1-tetradec-7-enoyl-sn-glycerol 3-phosphate + H2O → Glycerol 3-phosphate + H+ + Tetradecenoate (n-C14:1) in the periplasm. Lysophospholipase L1 (2-acylglycerophosphotidate, n-C14:1) (periplasm) (EC 3.1.1.5), encoded by k141_30_120.
- H2O + Phosphatidylglycerol (ditetradec-7-enoyl, n-C14:1) → 2-Acyl-sn-glycero-3-phosphoglycerol (n-C14:1) + H+ + Tetradecenoate (n-C14:1) in the periplasm. Phospholipase A1 (phosphatidylglycerol, n-C14:1) (periplasm), encoded by k141_193_24.
- H2O + Phosphatidylglycerol (ditetradec-7-enoyl, n-C14:1) → 1-Acyl-sn-glycero-3-phosphoglycerol (n-C14:1) + H+ + Tetradecenoate (n-C14:1) in the periplasm. Phospholipase A2 (phosphatidylglycerol, n-C14:1) (periplasm), encoded by k141_193_24.
- 1-Acyl-sn-glycero-3-phosphoglycerol (n-C14:1) + H2O → Glycerophosphoglycerol + H+ + Tetradecenoate (n-C14:1) in the periplasm. Lysophospholipase L1 (2-acylglycerophosphoglycerol, n-C14:1) (periplasm), encoded by k141_30_120.
- 2 Phosphatidylglycerol (dihexadecanoyl, n-C16:0) ⇌ Cardiolipin (tetrahexadecanoyl, n-C16:0) + Glycerol in the periplasm. Cardiolipin synthase (periplasmic, n-C16:0), encoded by k141_120_17 or k141_253_35 or k141_268_148.
- Cardiolipin (tetrahexadecanoyl, n-C16:0) + H2O → H+ + 1,2-dihexadecanoyl-sn-glycerol 3-phosphate + Phosphatidylglycerol (dihexadecanoyl, n-C16:0) in the periplasm. Cardiolipin hydrolase (periplasm, n-C16:0), no gene assigned.
- H2O + 1,2-dihexadecanoyl-sn-glycerol 3-phosphate → 1,2-Diacyl-sn-glycerol (dihexadecanoyl, n-C16:0) + Phosphate in the periplasm. Phosphatidate phosphatase (periplasmic, n-C16:0) (EC 3.1.3.4), encoded by k141_98_20.
- H2O + Phosphatidylglycerol (dihexadecanoyl, n-C16:0) → 2-Acyl-sn-glycero-3-phosphoglycerol (n-C16:0) + H+ + Hexadecanoate (n-C16:0) in the periplasm. Phospholipase A1 (phosphatidylglycerol, n-C16:0) (periplasm), encoded by k141_193_24.
- 2 Phosphatidylglycerol (dihexadec-9-enoyl, n-C16:1) ⇌ Cardiolipin (tetrahexadec-9-enoyl, n-C16:1) + Glycerol in the periplasm. Cardiolipin synthase (periplasmic, n-C16:1), encoded by k141_120_17 or k141_253_35 or k141_268_148.
- Cardiolipin (tetrahexadec-9-enoyl, n-C16:1) + H2O → H+ + 1,2-dihexadec-9-enoyl-sn-glycerol 3-phosphate + Phosphatidylglycerol (dihexadec-9-enoyl, n-C16:1) in the periplasm. Cardiolipin hydrolase (periplasm, n-C16:1), no gene assigned.
- H2O + 1,2-dihexadec-9-enoyl-sn-glycerol 3-phosphate → 2-hexadec-9-enoyl-sn-glycerol 3-phosphate + Hexadecenoate (n-C16:1) in the periplasm. Phospholipase A1 (phosphatidate, n-C16:1) (periplasm), encoded by k141_193_24.
- H2O + 1,2-dihexadec-9-enoyl-sn-glycerol 3-phosphate → 1-hexadec-9-enoyl-sn-glycerol 3-phosphate + H+ + Hexadecenoate (n-C16:1) in the periplasm. Phospholipase A2 (phosphatidate, n-C16:1) (periplasm), encoded by k141_193_24.
- 1-hexadec-9-enoyl-sn-glycerol 3-phosphate + H2O → Glycerol 3-phosphate + H+ + Hexadecenoate (n-C16:1) in the periplasm. Lysophospholipase L1 (2-acylglycerophosphotidate, n-C16:1) (periplasm), encoded by k141_30_120.
- H2O + Phosphatidylglycerol (dihexadec-9-enoyl, n-C16:1) → 2-Acyl-sn-glycero-3-phosphoglycerol (n-C16:1) + H+ + Hexadecenoate (n-C16:1) in the periplasm. Phospholipase A1 (phosphatidylglycerol, n-C16:1) (periplasm), encoded by k141_193_24.
- H2O + Phosphatidylglycerol (dihexadec-9-enoyl, n-C16:1) → 1-Acyl-sn-glycero-3-phosphoglycerol (n-C16:1) + H+ + Hexadecenoate (n-C16:1) in the periplasm. Phospholipase A2 (phosphatidylglycerol, n-C16:1) (periplasm), encoded by k141_193_24.
- 1-Acyl-sn-glycero-3-phosphoglycerol (n-C16:1) + H2O → Glycerophosphoglycerol + H+ + Hexadecenoate (n-C16:1) in the periplasm. Lysophospholipase L1 (2-acylglycerophosphoglycerol, n-C16:1) (periplasm), encoded by k141_30_120.
- 2 Phosphatidylglycerol (dioctadecanoyl, n-C18:0) ⇌ Cardiolipin (tetraoctadecanoyl, n-C18:0) + Glycerol in the periplasm. Cardiolipin synthase (periplasmic, n-C18:0), encoded by k141_120_17 or k141_253_35 or k141_268_148.
- Cardiolipin (tetraoctadecanoyl, n-C18:0) + H2O → H+ + 1,2-dioctadecanoyl-sn-glycerol 3-phosphate + Phosphatidylglycerol (dioctadecanoyl, n-C18:0) in the periplasm. Cardiolipin hydrolase (periplasm, n-C18:0), no gene assigned.
- H2O + 1,2-dioctadecanoyl-sn-glycerol 3-phosphate → 1,2-Diacyl-sn-glycerol (dioctadecanoyl, n-C18:0) + Phosphate in the periplasm. Phosphatidate phosphatase (periplasmic, n-C18:0), encoded by k141_98_20.
- H2O + Phosphatidylglycerol (dioctadecanoyl, n-C18:0) → 2-Acyl-sn-glycero-3-phosphoglycerol (n-C18:0) + H+ + Octadecanoate (n-C18:0) in the periplasm. Phospholipase A1 (phosphatidylglycerol, n-C18:0) (periplasm), encoded by k141_193_24.
- 2 Phosphatidylglycerol (dioctadec-11-enoyl, n-C18:1) ⇌ Cardiolipin (tetraoctadec-11-enoyl, n-C18:1) + Glycerol in the periplasm. Cardiolipin synthase (periplasmic, n-C18:1), encoded by k141_120_17 or k141_253_35 or k141_268_148.
- Cardiolipin (tetraoctadec-11-enoyl, n-C18:1) + H2O → H+ + 1,2-dioctadec-11-enoyl-sn-glycerol 3-phosphate + Phosphatidylglycerol (dioctadec-11-enoyl, n-C18:1) in the periplasm. Cardiolipin hydrolase (periplasm, n-C18:1), no gene assigned.
- H2O + 1,2-dioctadec-11-enoyl-sn-glycerol 3-phosphate → 1,2-Diacyl-sn-glycerol (dioctadec-11-enoyl, n-C18:1) + Phosphate in the periplasm. Phosphatidate phosphatase (periplasmic, n-C18:1), encoded by k141_98_20.
- H2O + Phosphatidylglycerol (dioctadec-11-enoyl, n-C18:1) → 2-Acyl-sn-glycero-3-phosphoglycerol (n-C18:1) + H+ + Octadecenoate (n-C18:1) in the periplasm. Phospholipase A1 (phosphatidylglycerol, n-C18:1) (periplasm), encoded by k141_193_24.
- H2O + Phosphatidylglycerophosphate (ditetradecanoyl, n-C14:0) → Phosphatidylglycerol (ditetradecanoyl, n-C14:0) + Phosphate in the periplasm. Phosphatidylglycerol phosphate phosphatase (periplasm, n-C14:0), encoded by k141_30_45 or k141_98_20.
- H2O + Phosphatidylglycerophosphate (ditetradec-7-enoyl, n-C14:1) → Phosphatidylglycerol (ditetradec-7-enoyl, n-C14:1) + Phosphate in the periplasm. Phosphatidylglycerol phosphate phosphatase (periplasm, n-C14:1), encoded by k141_30_45 or k141_98_20.
- H2O + Phosphatidylglycerophosphate (dihexadecanoyl, n-C16:0) → Phosphatidylglycerol (dihexadecanoyl, n-C16:0) + Phosphate in the periplasm. Phosphatidylglycerol phosphate phosphatase (periplasm, n-C16:0) (EC 3.1.3.27), encoded by k141_30_45 or k141_98_20.
- H2O + Phosphatidylglycerophosphate (dihexadec-9-enoyl, n-C16:1) → Phosphatidylglycerol (dihexadec-9-enoyl, n-C16:1) + Phosphate in the periplasm. Phosphatidylglycerol phosphate phosphatase (periplasm, n-C16:1) (EC 3.1.3.27), encoded by k141_30_45 or k141_98_20.
- H2O + Phosphatidylglycerophosphate (dioctadecanoyl, n-C18:0) → Phosphatidylglycerol (dioctadecanoyl, n-C18:0) + Phosphate in the periplasm. Phosphatidylglycerol phosphate phosphatase (periplasm, n-C18:0) (EC 3.1.3.27), encoded by k141_30_45 or k141_98_20.
- H2O + Phosphatidylglycerophosphate (dioctadec-11-enoyl, n-C18:1) → Phosphatidylglycerol (dioctadec-11-enoyl, n-C18:1) + Phosphate in the periplasm. Phosphatidylglycerol phosphate phosphatase (periplasm, n-C18:1) (EC 3.1.3.27), encoded by k141_30_45 or k141_98_20.
- H2O + Phosphatidylethanolamine (didodecanoyl, n-C12:0) → 2-Acyl-sn-glycero-3-phosphoethanolamine (n-C12:0) + Dodecanoate (n-C12:0) + H+ in the periplasm. Phospholipase A1 (phosphatidylethanolamine, n-C12:0) (periplasm), encoded by k141_193_24.
- H2O + Phosphatidylethanolamine (ditetradecanoyl, n-C14:0) → 2-Acyl-sn-glycero-3-phosphoethanolamine (n-C14:0) + H+ + Tetradecanoate (n-C14:0) in the periplasm. Phospholipase A1 (phosphatidylethanolamine, n-C14:0) (periplasm), encoded by k141_193_24.
- H2O + Phosphatidylethanolamine (ditetradec-7-enoyl, n-C14:1) → 2-Acyl-sn-glycero-3-phosphoethanolamine (n-C14:1) + H+ + Tetradecenoate (n-C14:1) in the periplasm. Phospholipase A1 (phosphatidylethanolamine, n-C14:1) (periplasm), encoded by k141_193_24.
- H2O + Phosphatidylethanolamine (dihexadecanoyl, n-C16:0) → 2-Acyl-sn-glycero-3-phosphoethanolamine (n-C16:0) + H+ + Hexadecanoate (n-C16:0) in the periplasm. Phospholipase A1 (phosphatidylethanolamine, n-C16:0) (periplasm) (EC 3.1.1.32), encoded by k141_193_24.
- H2O + Phosphatidylethanolamine (dihexadec-9enoyl, n-C16:1) → 2-Acyl-sn-glycero-3-phosphoethanolamine (n-C16:1) + H+ + Hexadecenoate (n-C16:1) in the periplasm. Phospholipase A1 (phosphatidylethanolamine, n-C16:1) (periplasm), encoded by k141_193_24.
- H2O + Phosphatidylethanolamine (dioctadecanoyl, n-C18:0) → 2-Acyl-sn-glycero-3-phosphoethanolamine (n-C18:0) + H+ + Octadecanoate (n-C18:0) in the periplasm. Phospholipase A1 (phosphatidylethanolamine, n-C18:0) (periplasm) (EC 3.1.1.32), encoded by k141_193_24.
- H2O + Phosphatidylethanolamine (dioctadec-11-enoyl, n-C18:1) → 2-Acyl-sn-glycero-3-phosphoethanolamine (n-C18:1) + H+ + Vaccenic acid in the periplasm. Phospholipase A1  phosphatidylethanolamine  n C181   periplasm, no gene assigned.
- H2O + Phosphatidylethanolamine (dioctadec-11-enoyl, n-C18:1) → 2-Acyl-sn-glycero-3-phosphoethanolamine (n-C18:1) + H+ + Octadecenoate (n-C18:1) in the periplasm. Phospholipase A1 (phosphatidylethanolamine, n-C18:1) (periplasm), encoded by k141_193_24.
- H2O + Phosphatidylethanolamine (didodecanoyl, n-C12:0) → 1-Acyl-sn-glycero-3-phosphoethanolamine (n-C12:0) + Dodecanoate (n-C12:0) + H+ in the periplasm. Phospholipase A2 (phosphatidylethanolamine, n-C12:0) (periplasm), encoded by k141_193_24.
- 1-Acyl-sn-glycero-3-phosphoethanolamine (n-C12:0) + H2O → Dodecanoate (n-C12:0) + Sn-Glycero-3-phosphoethanolamine + H+ in the periplasm. Lysophospholipase L1 (2-acylglycerophosphoethanolamine, n-C12:0) (periplasm), encoded by k141_30_120.
- Sn-Glycero-3-phosphoethanolamine + H2O → Ethanolamine + Glycerol 3-phosphate + H+ in the periplasm. Glycerophosphodiester phosphodiesterase (Glycerophosphoethanolamine) (EC 3.1.4.2, 3.1.4.46), encoded by k141_106_36.
- H2O + Phosphatidylethanolamine (ditetradec-7-enoyl, n-C14:1) → 1-Acyl-sn-glycero-3-phosphoethanolamine (n-C14:1) + H+ + Tetradecenoate (n-C14:1) in the periplasm. Phospholipase A2 (phosphatidylethanolamine, n-C14:1) (periplasm), encoded by k141_193_24.
- 1-Acyl-sn-glycero-3-phosphoethanolamine (n-C14:1) + H2O → Sn-Glycero-3-phosphoethanolamine + H+ + Tetradecenoate (n-C14:1) in the periplasm. Lysophospholipase L1 (2-acylglycerophosphoethanolamine, n-C14:1) (periplasm), encoded by k141_30_120.
- H2O + Phosphatidylethanolamine (dihexadec-9enoyl, n-C16:1) → 1-Acyl-sn-glycero-3-phosphoethanolamine (n-C16:1) + H+ + Hexadecenoate (n-C16:1) in the periplasm. Phospholipase A2 (phosphatidylethanolamine, n-C16:1) (periplasm), encoded by k141_193_24.
- 1-Acyl-sn-glycero-3-phosphoethanolamine (n-C16:1) + H2O → Sn-Glycero-3-phosphoethanolamine + H+ + Hexadecenoate (n-C16:1) in the periplasm. Lysophospholipase L1 (2-acylglycerophosphoethanolamine, n-C16:1) (periplasm), encoded by k141_30_120.
- CDP-1,2-ditetradecanoylglycerol + H2O → CMP + 2 H+ + 1,2-ditetradecanoyl-sn-glycerol 3-phosphate in the cytosol. CDP-Diacylglycerol pyrophostatase (n-C14:0) (EC 3.6.1.26), encoded by k141_135_50.
- CTP + H+ + 1,2-ditetradecanoyl-sn-glycerol 3-phosphate → CDP-1,2-ditetradecanoylglycerol + Diphosphate in the cytosol. CDP-diacylglycerol synthetase (n-C14:0) (EC 2.7.7.41), encoded by k141_219_27 or k141_25_7.
- H2O + 1,2-ditetradecanoyl-sn-glycerol 3-phosphate → 1,2-Diacyl-sn-glycerol (ditetradecanoyl, n-C14:0) + Phosphate in the cytosol. Phosphatidate phosphatase (n-C14:0), encoded by k141_98_20.
- 1,2-Diacyl-sn-glycerol (ditetradecanoyl, n-C14:0) + ATP → ADP + H+ + 1,2-ditetradecanoyl-sn-glycerol 3-phosphate in the cytosol. Diacylglycerol kinase (n-C14:0), encoded by k141_138_35.
- CDP-1,2-dihexadecanoylglycerol + H2O → CMP + 2 H+ + 1,2-dihexadecanoyl-sn-glycerol 3-phosphate in the cytosol. CDP-Diacylglycerol pyrophostatase (n-C16:0) (EC 3.6.1.26), encoded by k141_135_50.
- CTP + H+ + 1,2-dihexadecanoyl-sn-glycerol 3-phosphate → CDP-1,2-dihexadecanoylglycerol + Diphosphate in the cytosol. CDP-diacylglycerol synthetase (n-C16:0) (EC 2.7.7.41), encoded by k141_219_27 or k141_25_7.
- H2O + 1,2-dihexadecanoyl-sn-glycerol 3-phosphate → 1,2-Diacyl-sn-glycerol (dihexadecanoyl, n-C16:0) + Phosphate in the cytosol. Phosphatidate phosphatase (n-C16:0) (EC 3.1.3.4), encoded by k141_98_20.
- 1,2-Diacyl-sn-glycerol (dihexadecanoyl, n-C16:0) + ATP → ADP + H+ + 1,2-dihexadecanoyl-sn-glycerol 3-phosphate in the cytosol. Diacylglycerol kinase (n-C16:0) (EC 2.7.1.107), encoded by k141_123_42 or k141_138_35.
- CDP-1,2-dioctadecanoylglycerol + H2O → CMP + 2 H+ + 1,2-dioctadecanoyl-sn-glycerol 3-phosphate in the cytosol. CDP-Diacylglycerol pyrophostatase (n-C18:0) (EC 3.6.1.26), encoded by k141_135_50.
- CTP + H+ + 1,2-dioctadecanoyl-sn-glycerol 3-phosphate → CDP-1,2-dioctadecanoylglycerol + Diphosphate in the cytosol. CDP-diacylglycerol synthetase (n-C18:0) (EC 2.7.7.41), encoded by k141_219_27 or k141_25_7.
- H2O + 1,2-dioctadecanoyl-sn-glycerol 3-phosphate → 1,2-Diacyl-sn-glycerol (dioctadecanoyl, n-C18:0) + Phosphate in the cytosol. Phosphatidate phosphatase (n-C18:0), encoded by k141_98_20.
- 1,2-Diacyl-sn-glycerol (dioctadecanoyl, n-C18:0) + ATP → ADP + H+ + 1,2-dioctadecanoyl-sn-glycerol 3-phosphate in the cytosol. Diacylglycerol kinase (n-C18:0), encoded by k141_138_35.
- CDP-1,2-dioctadec-11-enoylglycerol + H2O → CMP + 2 H+ + 1,2-dioctadec-11-enoyl-sn-glycerol 3-phosphate in the cytosol. CDP-Diacylglycerol pyrophostatase (n-C18:1) (EC 3.6.1.26), encoded by k141_135_50.
- CTP + H+ + 1,2-dioctadec-11-enoyl-sn-glycerol 3-phosphate → CDP-1,2-dioctadec-11-enoylglycerol + Diphosphate in the cytosol. CDP-diacylglycerol synthetase (n-C18:1) (EC 2.7.7.41), encoded by k141_219_27 or k141_25_7.
- H2O + 1,2-dioctadec-11-enoyl-sn-glycerol 3-phosphate → 1,2-Diacyl-sn-glycerol (dioctadec-11-enoyl, n-C18:1) + Phosphate in the cytosol. Phosphatidate phosphatase (n-C18:1), encoded by k141_98_20.
- 1,2-Diacyl-sn-glycerol (dioctadec-11-enoyl, n-C18:1) + ATP → ADP + H+ + 1,2-dioctadec-11-enoyl-sn-glycerol 3-phosphate in the cytosol. Diacylglycerol kinase (n-C18:1), encoded by k141_138_35.

Genes: k141_247_58, k141_268_104, k141_268_100, k141_28_50, k141_135_23, k141_28_9, k141_22_60, k141_135_50, k141_120_17, k141_253_35, k141_268_148, k141_138_35, k141_123_42, k141_219_27, k141_25_7, k141_138_34, k141_206_15, k141_26_3, k141_106_36, k141_21_20, k141_30_120, k141_193_20, k141_98_20, k141_30_45, k141_87_28, k141_193_24, k141_167_110, k141_209_89

Subsystem: Glycerophospholipid metabolism